Pathway: Biotin metabolism - Clostridium botulinum H04402 065
KEGG pathway cbj00780
Organism: Clostridium botulinum H04402 065 (Prokaryotes > Bacteria > Clostridia > Clostridium)
The steps and any description are KEGG's general ones. This genome's genes are matched to them by orthology.
Class: Metabolism > Metabolism of cofactors and vitamins

Pimeloyl-ACP biosynthesis, BioC-BioH pathway, malonyl-ACP => pimeloyl-ACP (module M00572, partly present)
Step 1: Malonyl-[acyl-carrier protein] => Malonyl-[acp] methyl ester. Reaction R09543. No gene is listed for this step.
Step 2: Malonyl-[acp] methyl ester => 3-Ketoglutaryl-[acp] methyl ester. Malonyl-[acp] methyl ester + Malonyl-[acyl-carrier protein] <=> 3-Ketoglutaryl-[acp] methyl ester + CO2 + Acyl-carrier protein (R10115, EC 2.3.1.179). Catalysed by 3-oxoacyl-[acyl-carrier-protein] synthase II: H04402_03698.
Step 3: 3-Ketoglutaryl-[acp] methyl ester => 3-Hydroxyglutaryl-[acp] methyl ester. 3-Ketoglutaryl-[acp] methyl ester + NADPH + H+ <=> 3-Hydroxyglutaryl-[acp] methyl ester + NADP+ (R10116, EC 1.1.1.100). Catalysed by 3-oxoacyl-[acyl-carrier protein] reductase: H04402_00525, H04402_03699.
Step 4: 3-Hydroxyglutaryl-[acp] methyl ester => Enoylglutaryl-[acp] methyl ester. 3-Hydroxyglutaryl-[acp] methyl ester <=> Enoylglutaryl-[acp] methyl ester + H2O (R10117, EC 4.2.1.59). Catalysed by 3-hydroxyacyl-[acyl-carrier-protein] dehydratase: H04402_03696.
Step 5: Enoylglutaryl-[acp] methyl ester => Glutaryl-[acp] methyl ester. Reaction R10118. No gene is listed for this step.
Step 6: Glutaryl-[acp] methyl ester => 3-Ketopimeloyl-[acp] methyl ester. Glutaryl-[acp] methyl ester + Malonyl-[acyl-carrier protein] <=> 3-Ketopimeloyl-[acp] methyl ester + CO2 + Acyl-carrier protein (R10119, EC 2.3.1.179). Catalysed by 3-oxoacyl-[acyl-carrier-protein] synthase II: H04402_03698.
Step 7: 3-Ketopimeloyl-[acp] methyl ester => 3-Hydroxypimeloyl-[acp] methyl ester. 3-Ketopimeloyl-[acp] methyl ester + NADPH + H+ <=> 3-Hydroxypimeloyl-[acp] methyl ester + NADP+ (R10120, EC 1.1.1.100). Catalysed by 3-oxoacyl-[acyl-carrier protein] reductase: H04402_00525, H04402_03699.
Step 8: 3-Hydroxypimeloyl-[acp] methyl ester => Enoylpimeloyl-[acp] methyl ester. 3-Hydroxypimeloyl-[acp] methyl ester <=> Enoylpimeloyl-[acp] methyl ester + H2O (R10121, EC 4.2.1.59). Catalysed by 3-hydroxyacyl-[acyl-carrier-protein] dehydratase: H04402_03696.
Step 9: Enoylpimeloyl-[acp] methyl ester => Pimeloyl-[acyl-carrier protein] methyl ester. Reaction R10122. No gene is listed for this step.
Step 10: Pimeloyl-[acyl-carrier protein] methyl ester => Pimeloyl-[acyl-carrier protein]. Reaction R09725. No gene is listed for this step.

Further reactions
* 7,8-Diaminononanoate => Dethiobiotin. ATP + 7,8-Diaminononanoate + CO2 <=> ADP + Orthophosphate + Dethiobiotin (R03182, EC 6.3.3.3). Catalysed by dethiobiotin synthetase: H04402_02272.
* Dethiobiotin => Biotin. Dethiobiotin + Sulfur donor + 2 S-Adenosyl-L-methionine + 2 e- + 2 H+ <=> Biotin + 2 L-Methionine + 2 5'-Deoxyadenosine (R01078, EC 2.8.1.6). Catalysed by biotin synthase: H04402_02273, H04402_03682.
* 8-Amino-7-(carboxyamino)nonanoate => Dethiobiotin. 8-Amino-7-(carboxyamino)nonanoate + ATP <=> Dethiobiotin + ADP + Orthophosphate (R12934, EC 6.3.3.3). Catalysed by dethiobiotin synthetase: H04402_02272.
* Biotin => Biotinyl-5'-AMP. ATP + Biotin <=> Diphosphate + Biotinyl-5'-AMP (R01074, EC 6.3.4.15). Catalysed by BirA family transcriptional regulator, biotin operon repressor / biotin---[acetyl-CoA-carboxylase] ligase: H04402_01193.
* Biotinyl-5'-AMP => Holo-[carboxylase]. Biotinyl-5'-AMP + Apo-[carboxylase] <=> AMP + Holo-[carboxylase] (R05145, EC 6.3.4.15). Catalysed by BirA family transcriptional regulator, biotin operon repressor / biotin---[acetyl-CoA-carboxylase] ligase: H04402_01193.
